# Glycerolipid metabolism - Devosia sp. D6-9
KEGG pathway devd00561
Organism: Devosia sp. D6-9 (Prokaryotes > Bacteria > Alphaproteobacteria > Devosia)
The steps and any description are KEGG's general ones. This genome's genes are matched to them by orthology.
Only part of this genome's gene assignments is listed here.
Class: Metabolism > Lipid metabolism

Reactions
* UDP-glucose => UDP-6-sulfoquinovose. UDP-glucose + Sulfite <=> UDP-6-sulfoquinovose + H2O (R05775, EC 3.13.1.1). Catalysed by UDP-sulfoquinovose synthase: GHV40_11595.
* Glycerol => sn-Glycerol 3-phosphate. ATP + Glycerol <=> ADP + sn-Glycerol 3-phosphate (R00847, EC 2.7.1.30). Catalysed by glycerol kinase: glpK (GHV40_17190).
* Acyl phosphate + sn-Glycerol 3-phosphate => 1-Acyl-sn-glycerol 3-phosphate. Acyl phosphate + sn-Glycerol 3-phosphate <=> 1-Acyl-sn-glycerol 3-phosphate + Orthophosphate (R12241, EC 2.3.1.275). Catalysed by acyl phosphate:glycerol-3-phosphate acyltransferase: plsY (GHV40_09490).
* 3-D-Glucosyl-1,2-diacylglycerol <=> 1,2-Diacyl-3-beta-D-galactosyl-sn-glycerol (R11080, EC 5.1.3.34). Catalysed by monoglucosyldiacylglycerol epimerase: GHV40_09420.
* Digalactosyl-diacylglycerol => 1,2-Diacyl-3-beta-D-galactosyl-sn-glycerol. Digalactosyl-diacylglycerol + H2O <=> 1,2-Diacyl-3-beta-D-galactosyl-sn-glycerol + D-Galactose (R04470, EC 3.2.1.22). Catalysed by alpha-galactosidase: melA (GHV40_17230), melA (GHV40_17625).
* Acyl-[acyl-carrier protein] => Acyl phosphate. Acyl-[acyl-carrier protein] + Orthophosphate <=> Acyl phosphate + Acyl-carrier protein (R12240, EC 2.3.1.274). Catalysed by phosphate acyltransferase: plsX (GHV40_12940).
